AGORA2 Escherichia coli EC4421: Bile acid metabolism
Organism: Escherichia coli EC4421
6 reactions and 2 genes.

1. 7-alpha-hydroxysteroid dehydrogenase
   Cholate + NAD+ ⇌ 3alpha,12alpha-Dihydroxy-7-oxo-5beta-cholanate + H+ + NADH  (cytosol)

2. 7-alpha hydroxysteroid dehydrogenase, NAD+ dependent, cholate specific, periplasmatic
   Cholate [periplasm] + NAD+ [cytosol] ⇌ 3alpha,12alpha-Dihydroxy-7-oxo-5beta-cholanate [periplasm] + H+ [cytosol] + NADH [cytosol]

3. 7-alpha hydroxysteroid dehydrogenase, NAD+ dependent, chenodeoxycholate specific, periplasmatic
   chenodeoxycholate [periplasm] + NAD+ [cytosol] ⇌ 7-Dehydrochenodeoxycholate [periplasm] + H+ [cytosol] + NADH [cytosol]

4. Glycodeoxycholate hydrolysis by bile salt hydrolase (EC 3.5.1.24), periplasmatic
   Glycodeoxycholic Acid + H2O → deoxycholic acid + Glycine + H+  (periplasm)

5. rxn03289
   3alpha,7alpha,12alpha,24-Tetrahydroxy-5beta-cholestanoyl-CoA + NAD+ ⇌ 3alpha,7alpha,12alpha-trihydroxy-24-oxo-5beta-cholestan-26-oyl-CoA(4-) + H+ + NADH  (cytosol)
   Genes: ECEC4421_RS03215 or ECEC4421_RS10640

6. Taurodeoxycholate hydrolysis by bile salt hydrolase (EC 3.5.1.24), periplasmatic
   H2O + Taurodeoxycholic acid → deoxycholic acid + Taurine  (periplasm)

Genes: ECEC4421_RS03215, ECEC4421_RS10640